Fatty acid elongation (odd-chain) in Homo sapiens
Subsystem of Genome-scale metabolic model for hepatocytes, iHepatocytes2322 (SysBioChalmers/EnzymeConstrained_humanModels), a genome-scale metabolic model of Homo sapiens. It holds 12 reactions and 13 genes.

reaction | equation | compartment | EC | gene rule | PMID
HMR_2259: Very-Long-Chain 3-Oxoacyl Coenzyme A Synthase | heptadecanoyl-CoA_C38H68N7O17P3S + malonyl-CoA_C24H38N7O19P3S => 3-oxononadecanoyl-CoA_C40H70N7O18P3S + CO2_CO2 + CoA_C21H36N7O16P3S | cytosol | 2.3.1.199 | (ELOVL5) or (ELOVL1) or (ELOVL4) or (ELOVL3) or (ELOVL7) or (ELOVL6) or (ELOVL2) | -
HMR_2260: Very-Long-Chain 3-Oxoacyl Coenzyme A Reductase | 3-oxononadecanoyl-CoA_C40H70N7O18P3S + H+_H + NADPH_C21H30N7O17P3 => 3-hydroxynonadecanoyl-CoA_C40H72N7O18P3S + NADP+_C21H29N7O17P3 | cytosol | 1.1.1.330 | HSD17B12 | -
HMR_2261: Very-Long-Chain (3R)-3-Hydroxyacyl Coenzyme A Dehydratase | 3-hydroxynonadecanoyl-CoA_C40H72N7O18P3S => (2E)-nonadecenoyl-CoA_C40H70N7O17P3S + H2O_H2O | cytosol | 4.2.1.134 | (HACD3) or (HIGD2A) or (HACD1) or (HACD2) | -
HMR_2262: Very-Long-Chain Enoyl Coenzyme A Reductase | (2E)-nonadecenoyl-CoA_C40H70N7O17P3S + H+_H + NADPH_C21H30N7O17P3 => NADP+_C21H29N7O17P3 + nonadecanoyl-CoA_C40H72N7O17P3S | cytosol | 1.3.1.93 | TECR | -
HMR_2263: Very-Long-Chain 3-Oxoacyl Coenzyme A Synthase | malonyl-CoA_C24H38N7O19P3S + nonadecanoyl-CoA_C40H72N7O17P3S => 3-oxoheneicosanoyl-CoA_C42H74N7O18P3S + CO2_CO2 + CoA_C21H36N7O16P3S | cytosol | 2.3.1.199 | (ELOVL5) or (ELOVL1) or (ELOVL4) or (ELOVL3) or (ELOVL7) or (ELOVL6) or (ELOVL2) | -
HMR_2264: Very-Long-Chain 3-Oxoacyl Coenzyme A Reductase | 3-oxoheneicosanoyl-CoA_C42H74N7O18P3S + H+_H + NADPH_C21H30N7O17P3 => 3-hydroxyheneicosanoyl-CoA_C42H76N7O18P3S + NADP+_C21H29N7O17P3 | cytosol | 1.1.1.330 | HSD17B12 | -
HMR_2265: Very-Long-Chain (3R)-3-Hydroxyacyl Coenzyme A Dehydratase | 3-hydroxyheneicosanoyl-CoA_C42H76N7O18P3S => (2E)-heneicosenoyl-CoA_C42H74N7O17P3S + H2O_H2O | cytosol | 4.2.1.134 | (HACD3) or (HIGD2A) or (HACD1) or (HACD2) | -
HMR_2266: Very-Long-Chain Enoyl Coenzyme A Reductase | (2E)-heneicosenoyl-CoA_C42H74N7O17P3S + H+_H + NADPH_C21H30N7O17P3 => heneicosanoyl-CoA_C42H76N7O17P3S + NADP+_C21H29N7O17P3 | cytosol | 1.3.1.93 | TECR | -
HMR_2267: Very-Long-Chain 3-Oxoacyl Coenzyme A Synthase | heneicosanoyl-CoA_C42H76N7O17P3S + malonyl-CoA_C24H38N7O19P3S => 3-oxotricosanoyl-CoA_C44H78N7O18P3S + CO2_CO2 + CoA_C21H36N7O16P3S | cytosol | 2.3.1.199 | (ELOVL5) or (ELOVL1) or (ELOVL4) or (ELOVL3) or (ELOVL7) or (ELOVL6) or (ELOVL2) | -
HMR_2268: Very-Long-Chain 3-Oxoacyl Coenzyme A Reductase | 3-oxotricosanoyl-CoA_C44H78N7O18P3S + H+_H + NADPH_C21H30N7O17P3 => 3-hydroxytricosanoyl-CoA_C44H80N7O18P3S + NADP+_C21H29N7O17P3 | cytosol | 1.1.1.330 | HSD17B12 | -
HMR_2269: Very-Long-Chain (3R)-3-Hydroxyacyl Coenzyme A Dehydratase | 3-hydroxytricosanoyl-CoA_C44H80N7O18P3S => (2E)-tricosenoyl-CoA_C44H78N7O17P3S + H2O_H2O | cytosol | 4.2.1.134 | (HACD3) or (HIGD2A) or (HACD1) or (HACD2) | -
HMR_2270: Very-Long-Chain Enoyl Coenzyme A Reductase | (2E)-tricosenoyl-CoA_C44H78N7O17P3S + H+_H + NADPH_C21H30N7O17P3 => NADP+_C21H29N7O17P3 + tricosanoyl-CoA_C44H80N7O17P3S | cytosol | 1.3.1.93 | TECR | -

Genes: ELOVL5, ELOVL1, ELOVL4, ELOVL3, ELOVL7, ELOVL6, ELOVL2, HSD17B12, HACD3, HIGD2A, HACD1, HACD2, TECR